One subsystem of model_modified (SysBioChalmers/EnzymeConstrained_humanModels), a genome-scale metabolic model of Homo sapiens: 5 reactions and 132 genes.

- [protein]-omega-N-(ADP-D-ribosyl)-L-arginine + H2O → [protein]-L-arginine + ADP-ribose in the cytosol. HMR_7624 (EC 3.2.2.19), encoded by ADPRH.
- H2O + N(omega)-(ADP-D-ribosyl)-L-arginine → ADP-ribose + arginine in the cytosol. HMR_7626 (EC 3.2.2.19), encoded by ADPRH.
- arginine → [protein]-L-arginine + H+ + H2O in the cytosol. HMR_7621, no gene assigned.
- [protein]-L-tyrosine + ATP → [protein]-tyrosine-phosphate + ADP in the cytosol. HMR_7617 (EC 2.7.10.1, 2.7.10.2, 2.7.12.1, 2.7.12.2), encoded by (ERBB2 and EGFR) or (MAP2K2 and MAP2K1) or DYRK4 or FYN or CLK1 or MAP2K3 or EPHA3 or TNK2 or LTK or ERBB3 or MAP2K4 or FGFR3 or TXK or MAP2K7 or FGFR1 or TYRO3 or JAK2 or ABL1 or PTK6 or CSK or DYRK1B or TYK2 or JAK3 or MET or TESK1 or PTK7 or TTK or CLK4 or PDGFRB or EPHA4 or DYRK2 or EPHB2 or TEC or BLK or MAP2K5 or IGF1R or EPHA2 or ABL2 or DYRK3 or FER or DYRK1A or FGFR4 or JAK1 or RYK or MST1R or LMTK2 or AXL or SPRYD3 or PBK or PTK2 or INSR or PEAK1 or YES1 or CLK2 or CLK3 or CSF1R or EPHB3 or ROR1 or EPHB4 or SRC or DDR1 or LYN or PRAG1.
- [protein]-tyrosine-phosphate + H2O → [protein]-L-tyrosine + Pi in the cytosol. HMR_7618 (EC 3.1.3.48), encoded by PTPRN or PTPRU or PTPN3 or PTPN21 or PTPN18 or PTPN23 or CDC14A or PTPRH or CDC14B or DUSP12 or SSH1 or PTPN4 or MTMR3 or CDKN3 or CDC25B or EYA1 or PTPRS or DUSP3 or PTPMT1 or DUSP16 or PTPN6 or PTP4A1 or DUSP22 or DNAJC6 or DUSP1 or DUSP4 or PTPRB or PTPN12 or STYXL1 or PTPRE or PTPRA or PTPN22 or DUSP5 or DUSP6 or SSH2 or PTPRF or DUSP10 or ACP1 or DUSP11 or PTPRG or PTPRJ or PTPN14 or PTPRK or PTPRR or PTPRN2 or DUSP2 or PTPDC1 or EYA3 or CDC25C or DUSP23 or PTPN13 or CDC25A or DUSP7 or DUSP18 or PTPN9 or SSH3 or PTPN2 or PTPN11 or PTP4A2 or PTP4A3 or DUSP8 or DUSP28 or PTPN1 or CHMP4A or TPTE or DUSP14.

Subsystem: Protein modification